A KEGG organism pathway
Organism: Listeria monocytogenes HCC23 (serotype 4a) (Prokaryotes > Bacteria > Bacilli > Listeria) (part 5 of 6)
Projected from a reference pathway through KEGG orthologs, so not all of it need apply to this organism.

## Further reactions
* dGTP <=> dGMP. dGTP + H2O <=> dGMP + Diphosphate (R01855, EC 3.6.1.-). Catalysed by XTP/dITP diphosphohydrolase: rdgB (LMHCC_1414).
* dGTP <=> Deoxyguanosine. dGTP + H2O <=> Deoxyguanosine + Triphosphate (R01856, EC 3.1.5.1). Catalysed by dGTPase: LMHCC_2877.
* Deoxyguanosine <=> dGMP. dGMP + H2O <=> Deoxyguanosine + Orthophosphate (R01968, EC 3.1.3.5). Catalysed by 5'-nucleotidase: LMHCC_2506.
* Deoxyguanosine <=> Guanine. Deoxyguanosine + Orthophosphate <=> Guanine + 2-Deoxy-D-ribose 1-phosphate (R01969, EC 2.4.2.1). Catalysed by purine-nucleoside phosphorylase: LMHCC_0603; purine-nucleoside phosphorylase: deoD.
* GTP <=> dGTP. GTP + Formate <=> dGTP + CO2 + H2O (R11633, EC 1.1.98.6). Catalysed by ribonucleoside-triphosphate reductase (formate): nrdD (LMHCC_2354).
* Dihydrofolate <=> Folate. Dihydrofolate + NAD+ <=> Folate + NADH + H+ (R02235, EC 1.5.1.3). Catalysed by dihydrofolate reductase: folA.
* Folate <=> Tetrahydrofolate. Tetrahydrofolate + 2 NAD+ <=> Folate + 2 NADH + 2 H+ (R00937, EC 1.5.1.3). Catalysed by dihydrofolate reductase: folA.
* Folinic acid <=> 5,10-Methenyltetrahydrofolate. ATP + Folinic acid + H+ <=> ADP + Orthophosphate + 5,10-Methenyltetrahydrofolate (R02301, EC 6.3.3.2). Catalysed by 5-formyltetrahydrofolate cyclo-ligase: LMHCC_1235.
* Tetrahydrofolate <=> 10-Formyltetrahydrofolate. L-Methionyl-tRNA + 10-Formyltetrahydrofolate <=> Tetrahydrofolate + N-Formylmethionyl-tRNA (R03940, EC 2.1.2.9). Catalysed by methionyl-tRNA formyltransferase: fmt (LMHCC_0734).
* Tetrahydrofolate <=> 5,10-Methenyltetrahydrofolate. 5'-Phosphoribosylglycinamide + 5,10-Methenyltetrahydrofolate + H2O <=> 5'-Phosphoribosyl-N-formylglycinamide + Tetrahydrofolate (R04326, EC 2.1.2.2). Catalysed by phosphoribosylglycinamide formyltransferase 1: purN.
* Folate <=> Tetrahydrofolate. Tetrahydrofolate + 2 NADP+ <=> Folate + 2 NADPH + 2 H+ (R00940, EC 1.5.1.3). Catalysed by dihydrofolate reductase: folA.
* Dihydrofolate <=> Folate. Dihydrofolate + NADP+ <=> Folate + NADPH + H+ (R02236, EC 1.5.1.3). Catalysed by dihydrofolate reductase: folA.
* L-Methionine <=> Methanethiol. O-Acetyl-L-homoserine + Methanethiol <=> L-Methionine + Acetate (R00651, EC 2.5.1.49). Catalysed by O-acetylhomoserine (thiol)-lyase: LMHCC_2035.
* Adenosine <=> Adenine. Adenosine + Orthophosphate <=> Adenine + alpha-D-Ribose 1-phosphate (R01561, EC 2.4.2.1). Catalysed by purine-nucleoside phosphorylase: LMHCC_0603; purine-nucleoside phosphorylase: deoD.
* AMP <=> Adenine. AMP + Diphosphate <=> Adenine + 5-Phospho-alpha-D-ribose 1-diphosphate (R00190, EC 2.4.2.7). Catalysed by adenine phosphoribosyltransferase: apt (LMHCC_1045).
* dATP <=> dADP. dATP + Pyruvate <=> dADP + Phosphoenolpyruvate (R01138, EC 2.7.1.40). Catalysed by pyruvate kinase: pyk.
* dADP <=> dAMP. ATP + dAMP <=> ADP + dADP (R01547, EC 2.7.4.3). Catalysed by adenylate kinase: LMHCC_2923.
* dAMP <=> Deoxyadenosine. dAMP + H2O <=> Deoxyadenosine + Orthophosphate (R02088, EC 3.1.3.5). Catalysed by 5'-nucleotidase: LMHCC_2506.
* Deoxyadenosine <=> Adenine. Deoxyadenosine + Orthophosphate <=> Adenine + 2-Deoxy-D-ribose 1-phosphate (R02557, EC 2.4.2.1). Catalysed by purine-nucleoside phosphorylase: LMHCC_0603; purine-nucleoside phosphorylase: deoD.
* ATP <=> dATP. ATP + Formate <=> dATP + CO2 + H2O (R11634, EC 1.1.98.6). Catalysed by ribonucleoside-triphosphate reductase (formate): nrdD.
* Methanesulfonic acid <=> Sulfite. Methanesulfonic acid + Reduced FMN + Oxygen <=> FMN + Sulfite + H2O + Formaldehyde (R10206, EC 1.14.14.34, 1.14.14.5). Catalysed by FMN reductase: ssuE (LMHCC_0255).
* L-Methionine <=> L-Methionine S-oxide. L-Methionine + Thioredoxin disulfide + H2O <=> L-Methionine S-oxide + Thioredoxin (R02025, EC 1.8.4.14). Catalysed by L-methionine (R)-S-oxide reductase: LMHCC_0967.
* Cob(I)yrinate a,c diamide <=> Adenosyl cobyrinate a,c diamide. Cob(I)yrinate a,c diamide + ATP <=> Adenosyl cobyrinate a,c diamide + Triphosphate (R05220, EC 2.5.1.17). Catalysed by cob(I)alamin adenosyltransferase: LMHCC_1442.
* 1-(5'-Phosphoribosyl)-5-amino-4-imidazolecarboxamide <=> 5-Amino-4-imidazolecarboxyamide. 1-(5'-Phosphoribosyl)-5-amino-4-imidazolecarboxamide + Diphosphate <=> 5-Amino-4-imidazolecarboxyamide + 5-Phospho-alpha-D-ribose 1-diphosphate (R04378, EC 2.4.2.7). Catalysed by adenine phosphoribosyltransferase: apt.
* Hypoxanthine <=> Adenine. Adenine + H2O <=> Hypoxanthine + Ammonia (R01244, EC 3.5.4.2). Catalysed by adenine deaminase: ade (LMHCC_0823).
* Hypoxanthine <=> Deoxyinosine. Deoxyinosine + Orthophosphate <=> Hypoxanthine + 2-Deoxy-D-ribose 1-phosphate (R02748, EC 2.4.2.1). Catalysed by purine-nucleoside phosphorylase: LMHCC_0603; purine-nucleoside phosphorylase: deoD.
* IMP <=> Hypoxanthine. IMP + Diphosphate <=> Hypoxanthine + 5-Phospho-alpha-D-ribose 1-diphosphate (R01132, EC 2.4.2.8). Catalysed by bifunctional protein TilS/HprT: LMHCC_2424.
* Dimethylallyl diphosphate <=> tRNA containing 6-isopentenyladenosine. Dimethylallyl diphosphate + tRNA adenine <=> Diphosphate + tRNA containing 6-isopentenyladenosine (R01122, EC 2.5.1.75). Catalysed by tRNA dimethylallyltransferase: miaA (LMHCC_1278).
* 3-Methyl-2-oxobutanoic acid <=> [Dihydrolipoyllysine-residue (2-methylpropanoyl)transferase] S-(2-methylpropanoyl)dihydrolipoyllysine. 3-Methyl-2-oxobutanoic acid + Enzyme N6-(lipoyl)lysine <=> [Dihydrolipoyllysine-residue (2-methylpropanoyl)transferase] S-(2-methylpropanoyl)dihydrolipoyllysine + CO2 (R01701, EC 1.2.4.4). Catalysed by 2-oxoisovalerate dehydrogenase E1 component subunit alpha: LMHCC_1199; 2-oxoisovalerate dehydrogenase E1 component subunit beta: LMHCC_1198.
* 2-Oxobutanoate <=> Propanoyl-CoA. 2-Oxobutanoate + CoA <=> Propanoyl-CoA + Formate (R06987, EC 2.3.1.54). Catalysed by formate C-acetyltransferase: pflB.
* 2-Oxobutanoate <=> 2-(alpha-Hydroxypropyl)thiamine diphosphate. 2-Oxobutanoate + Thiamin diphosphate <=> 2-(alpha-Hydroxypropyl)thiamine diphosphate + CO2 (R10996, EC 1.2.4.4). Catalysed by 2-oxoisovalerate dehydrogenase E1 component subunit alpha: LMHCC_1199; 2-oxoisovalerate dehydrogenase E1 component subunit beta: LMHCC_1198.
* 2-(alpha-Hydroxypropyl)thiamine diphosphate <=> Enzyme N6-(S-propyldihydrolipoyl)lysine. 2-(alpha-Hydroxypropyl)thiamine diphosphate + Enzyme N6-(lipoyl)lysine <=> Enzyme N6-(S-propyldihydrolipoyl)lysine + Thiamin diphosphate (R10997, EC 1.2.4.4). Catalysed by 2-oxoisovalerate dehydrogenase E1 component subunit alpha: LMHCC_1199; 2-oxoisovalerate dehydrogenase E1 component subunit beta: LMHCC_1198.
* (S)-3-Methyl-2-oxopentanoic acid <=> [Dihydrolipoyllysine-residue (2-methylpropanoyl)transferase] S-(2-methylbutanoyl)dihydrolipoyllysine. (S)-3-Methyl-2-oxopentanoic acid + Enzyme N6-(lipoyl)lysine <=> [Dihydrolipoyllysine-residue (2-methylpropanoyl)transferase] S-(2-methylbutanoyl)dihydrolipoyllysine + CO2 (R04225, EC 1.2.4.4). Catalysed by 2-oxoisovalerate dehydrogenase E1 component subunit alpha: LMHCC_1199; 2-oxoisovalerate dehydrogenase E1 component subunit beta: LMHCC_1198.
* (S)-2-Methylbutanoyl-CoA <=> [Dihydrolipoyllysine-residue (2-methylpropanoyl)transferase] S-(2-methylbutanoyl)dihydrolipoyllysine. (S)-2-Methylbutanoyl-CoA + Enzyme N6-(dihydrolipoyl)lysine <=> CoA + [Dihydrolipoyllysine-residue (2-methylpropanoyl)transferase] S-(2-methylbutanoyl)dihydrolipoyllysine (R03174, EC 2.3.1.168). Catalysed by 2-oxoisovalerate dehydrogenase E2 component (dihydrolipoyl transacylase): LMHCC_1197.
* D-Fructose <=> D-Fructose 6-phosphate. ATP + D-Fructose <=> ADP + D-Fructose 6-phosphate (R00760, EC 2.7.1.4). Catalysed by fructokinase: LMHCC_1814.
* D-Fructose 1-phosphate <=> Glycerone phosphate. D-Fructose 1-phosphate <=> Glycerone phosphate + D-Glyceraldehyde (R02568, EC 4.1.2.13). Catalysed by fructose-bisphosphate aldolase, class II: LMHCC_0411, LMHCC_0412, LMHCC_2273.
* D-Fructose 1-phosphate <=> D-Fructose 1,6-bisphosphate. ATP + D-Fructose 1-phosphate <=> ADP + D-Fructose 1,6-bisphosphate (R13203, EC 2.7.1.56). Catalysed by 1-phosphofructokinase: pfkB (LMHCC_0270), pfkB (LMHCC_0454).
* D-Mannose <=> D-Mannose 6-phosphate. Protein N(pi)-phospho-L-histidine + D-Mannose <=> Protein histidine + D-Mannose 6-phosphate (R02630, EC 2.7.1.191). Catalysed by mannose PTS system EIIA component: LMHCC_0563, LMHCC_1850, LMHCC_2643; mannose PTS system EIIAB component: LMHCC_2532; mannose PTS system EIIC component: LMHCC_1852, LMHCC_2531, LMHCC_2641; mannose PTS system EIID component: LMHCC_1853, LMHCC_2530, LMHCC_2640.
* D-Fructose <=> D-Fructose 1-phosphate. Protein N(pi)-phospho-L-histidine + D-Fructose <=> Protein histidine + D-Fructose 1-phosphate (R03232, EC 2.7.1.202). Catalysed by fructose PTS system EIIA component: LMHCC_0408, LMHCC_2213, LMHCC_2238, LMHCC_2275; fructose PTS system EIIB component: LMHCC_0409, LMHCC_2212, PTS system (LMHCC_2237); fructose PTS system EIIBC or EIIC component: LMHCC_0271, LMHCC_0410, LMHCC_2211, PTS system (LMHCC_2236), LMHCC_2274, LMHCC_2800.
* alpha-D-Glucose <=> beta-D-Glucose (R01602, EC 5.1.3.3). Catalysed by aldose 1-epimerase: LMHCC_0124.
* beta-D-Glucose <=> beta-D-Glucose 6-phosphate. ATP + beta-D-Glucose <=> ADP + beta-D-Glucose 6-phosphate (R01600, EC 2.7.1.2). Catalysed by glucokinase: LMHCC_1232.
* alpha-D-Glucose <=> Dextrin. Dextrin + H2O <=> D-Glucose + Dextrin (R01791, EC 3.2.1.10). Catalysed by oligo-1,6-glucosidase: LMHCC_2376, LMHCC_2459.
* alpha-D-Glucose 6-phosphate <=> alpha-D-Glucose. Protein N(pi)-phospho-L-histidine + D-Glucose <=> Protein histidine + alpha-D-Glucose 6-phosphate (R02738, EC 2.7.1.199). Catalysed by sugar PTS system EIIA component: LMHCC_1604.
* CMP <=> Cytidine. CMP + H2O <=> Cytidine + Orthophosphate (R00511, EC 3.1.3.5). Catalysed by 5'-nucleotidase: LMHCC_2506.
* Cytidine <=> Uridine. Cytidine + H2O <=> Uridine + Ammonia (R01878, EC 3.5.4.5). Catalysed by cytidine deaminase: cdd (LMHCC_1107).
* Uracil <=> Pseudouridine 5'-phosphate. Uracil + D-Ribose 5-phosphate <=> Pseudouridine 5'-phosphate + H2O (R01055, EC 4.2.1.70). Catalysed by pseudouridylate synthase: LMHCC_0266.
* Cytidine <=> Cytosine. Cytidine + Orthophosphate <=> Cytosine + alpha-D-Ribose 1-phosphate (R02296, EC 2.4.2.2). Catalysed by pyrimidine-nucleoside phosphorylase: LMHCC_0567.
* CMP <=> Cytidine. ATP + Cytidine <=> ADP + CMP (R00513, EC 2.7.1.48). Catalysed by uridine kinase: udk (LMHCC_1073).
* CMP <=> Cytidine. UTP + Cytidine <=> UDP + CMP (R00516). Catalysed by uridine kinase: udk.
* CMP <=> Cytidine. GTP + Cytidine <=> GDP + CMP (R00517, EC 2.7.1.48). Catalysed by uridine kinase: udk.
* CMP <=> Cytidine. dATP + Cytidine <=> dADP + CMP (R01548). Catalysed by uridine kinase: udk.
* CMP <=> Cytidine. dGTP + Cytidine <=> dGDP + CMP (R02091). Catalysed by uridine kinase: udk.
* CMP <=> Cytidine. dCTP + Cytidine <=> dCDP + CMP (R02371). Catalysed by uridine kinase: udk.
* CMP <=> Cytidine. dUTP + Cytidine <=> dUDP + CMP (R02372). Catalysed by uridine kinase: udk.
* CDP <=> CMP. ATP + CMP <=> ADP + CDP (R00512, EC 2.7.4.25). Catalysed by CMP/dCMP kinase: cmk (LMHCC_0617).
* dUDP <=> dUMP. ATP + dUMP <=> ADP + dUDP (R02098, EC 2.7.4.9). Catalysed by dTMP kinase: tmk.
* dUMP <=> dCMP. dCMP + H2O <=> dUMP + Ammonia (R01663, EC 3.5.4.12). Catalysed by dCMP deaminase: LMHCC_1087.
* dUTP <=> UTP. UTP + Formate <=> dUTP + CO2 + H2O (R11635, EC 1.1.98.6). Catalysed by ribonucleoside-triphosphate reductase (formate): nrdD.
* CTP <=> dCTP. CTP + Formate <=> dCTP + CO2 + H2O (R11636, EC 1.1.98.6). Catalysed by ribonucleoside-triphosphate reductase (formate): nrdD.
* D-Lysine <=> 6-Amino-2-oxohexanoate. D-Lysine + 2-Oxo acid <=> 6-Amino-2-oxohexanoate + D-Amino acid (R02851, EC 2.6.1.21). Catalysed by D-alanine transaminase: dat.
* L-Serine <=> Dehydroalanine. L-Serine <=> Dehydroalanine + H2O (R00590, EC 4.3.1.17). Catalysed by L-serine dehydratase: sdaAB, sdaAA.
* L-Serine <=> 5,10-Methylenetetrahydromethanopterin. L-Serine + 5,6,7,8-Tetrahydromethanopterin <=> 5,10-Methylenetetrahydromethanopterin + Glycine + H2O (R09099, EC 2.1.2.1). Catalysed by glycine hydroxymethyltransferase: glyA.
* Chitin <=> N-Acetyl-D-glucosamine. Chitin + H2O <=> N-Acetyl-D-glucosamine + Chitin (R01206, EC 3.2.1.14). Catalysed by chitinase: LMHCC_0674, LMHCC_2522.
* Chitin <=> Chitobiose. Chitin + H2O <=> Chitobiose + Chitin (R02334, EC 3.2.1.14). Catalysed by chitinase: LMHCC_0674, LMHCC_2522.
* Uroporphyrinogen I <=> Coproporphyrinogen I. Uroporphyrinogen I <=> Coproporphyrinogen I + 4 CO2 (R04972, EC 4.1.1.37). Catalysed by uroporphyrinogen decarboxylase: hemE.
* Heme <=> Heme O. Heme + H2O + trans,trans-Farnesyl diphosphate <=> Heme O + Diphosphate (R07411, EC 2.5.1.141). Catalysed by heme o synthase: cyoE (LMHCC_0503).
* Heme O <=> Heme A. Heme O + H2O + 2 Acceptor <=> Heme A + 2 Reduced acceptor (R07412, EC 1.17.99.9). Catalysed by heme a synthase: LMHCC_0502.
* Hydroxyproline <=> L-1-Pyrroline-3-hydroxy-5-carboxylate. Hydroxyproline + NAD+ <=> L-1-Pyrroline-3-hydroxy-5-carboxylate + NADH + H+ (R03291, EC 1.5.1.2). Catalysed by pyrroline-5-carboxylate reductase: LMHCC_1182, proC.
* Hydroxyproline <=> L-1-Pyrroline-3-hydroxy-5-carboxylate. Hydroxyproline + NADP+ <=> L-1-Pyrroline-3-hydroxy-5-carboxylate + NADPH + H+ (R03293, EC 1.5.1.2). Catalysed by pyrroline-5-carboxylate reductase: LMHCC_1182, proC.
* alpha-D-Ribose 1-phosphate <=> D-Ribose 5-phosphate (R01057, EC 5.4.2.2, 5.4.2.7). Catalysed by phosphoglucomutase: LMHCC_0125; phosphopentomutase: deoB (LMHCC_0602).
* UMP <=> Uridine. UMP + H2O <=> Uridine + Orthophosphate (R00963, EC 3.1.3.5). Catalysed by 5'-nucleotidase: LMHCC_2506.
* UMP <=> Uracil. UMP + Diphosphate <=> Uracil + 5-Phospho-alpha-D-ribose 1-diphosphate (R00966, EC 2.4.2.9). Catalysed by uracil phosphoribosyltransferase: upp (LMHCC_0059); pyrimidine operon attenuation protein / uracil phosphoribosyltransferase: LMHCC_0716.
* UMP <=> Uridine. UTP + Uridine <=> UDP + UMP (R00967). Catalysed by uridine kinase: udk.
* UMP <=> Uridine. GTP + Uridine <=> GDP + UMP (R00968, EC 2.7.1.48). Catalysed by uridine kinase: udk.
* UMP <=> Uridine. ITP + Uridine <=> IDP + UMP (R00970). Catalysed by uridine kinase: udk.
* UMP <=> Uridine. dGTP + Uridine <=> dGDP + UMP (R01880). Catalysed by uridine kinase: udk.
* UMP <=> Uridine. dTTP + Uridine <=> dTDP + UMP (R02097). Catalysed by uridine kinase: udk.
* UMP <=> Uridine. dCTP + Uridine <=> dCDP + UMP (R02327). Catalysed by uridine kinase: udk.
* UMP <=> Uridine. dUTP + Uridine <=> dUDP + UMP (R02332). Catalysed by uridine kinase: udk.
* Thiamin diphosphate <=> Thiamin monophosphate. Thiamin diphosphate + H2O <=> Thiamin monophosphate + Orthophosphate (R00615, EC 3.6.1.-). Catalysed by ribosome biogenesis GTPase / thiamine phosphate phosphatase: rsgA.
* Thiamin diphosphate <=> Thiamin triphosphate. Thiamin diphosphate + ADP <=> Thiamin triphosphate + AMP (R11319, EC 2.7.4.3). Catalysed by adenylate kinase: LMHCC_2923.
* 1-Phosphatidyl-D-myo-inositol <=> Inositol 1-phosphate. 1-Phosphatidyl-D-myo-inositol + H2O <=> Inositol 1-phosphate + 1,2-Diacyl-sn-glycerol (R03332, EC 3.1.4.3, 4.6.1.13). Catalysed by phospholipase C: LMHCC_2438; 1-phosphatidylinositol phosphodiesterase: LMHCC_2442.
* Inositol 1-phosphate <=> myo-Inositol. Inositol 1-phosphate + H2O <=> myo-Inositol + Orthophosphate (R01185, EC 3.1.3.25). Catalysed by myo-inositol-1(or 4)-monophosphatase: LMHCC_1565.
* 3D-3,5/4-Trihydroxycyclohexane-1,2-dione <=> 5-Deoxy-D-glucuronate. 3D-3,5/4-Trihydroxycyclohexane-1,2-dione + H2O <=> 5-Deoxy-D-glucuronate (R08603, EC 3.7.1.22). Catalysed by 3D-(3,5/4)-trihydroxycyclohexane-1,2-dione acylhydrolase (decyclizing): LMHCC_2250.
* 5-Deoxy-D-glucuronate <=> 2-Deoxy-5-keto-D-gluconic acid (R08503, EC 5.3.1.30). Catalysed by 5-deoxy-glucuronate isomerase: LMHCC_2252.
* Links Menaquinol and Menaquinone. 2 Menaquinol + Oxygen + n H+ <=> 2 Menaquinone + 2 H2O + n H+ (R09492, EC 7.1.1.5). Catalysed by cytochrome aa3-600 menaquinol oxidase subunit II: LMHCC_2650; cytochrome aa3-600 menaquinol oxidase subunit I: qoxB (LMHCC_2649); cytochrome aa3-600 menaquinol oxidase subunit III: qoxC (LMHCC_2648); cytochrome aa3-600 menaquinol oxidase subunit IV: qoxD (LMHCC_2647).
* Menaquinone <=> Menaquinol. Menaquinone + H+ + NADH <=> Menaquinol + NAD+ (R02964, EC 1.6.5.2). Catalysed by NAD(P)H dehydrogenase (quinone): LMHCC_0769; NAD(P)H dehydrogenase (quinone): LMHCC_2190.
* 2-Polyprenyl-6-methoxy-1,4-benzoquinone <=> 2-Polyprenyl-3-methyl-6-methoxy-1,4-benzoquinone. 2-Polyprenyl-6-methoxy-1,4-benzoquinone + S-Adenosyl-L-methionine <=> 2-Polyprenyl-3-methyl-6-methoxy-1,4-benzoquinone + S-Adenosyl-L-homocysteine (R08774). Catalysed by demethylmenaquinone methyltransferase / 2-methoxy-6-polyprenyl-1,4-benzoquinol methylase: menG.
* Links Ubiquinol and Ubiquinone. 2 Ubiquinol + Oxygen + 4 H+ <=> 2 Ubiquinone + 2 H2O + 4 H+ (R11325, EC 7.1.1.7). Catalysed by cytochrome bd ubiquinol oxidase subunit I: LMHCC_2816; cytochrome bd ubiquinol oxidase subunit II: cydB (LMHCC_2817).
* meso-2,6-Diaminoheptanedioate <=> UDP-N-acetylmuramoyl-L-alanyl-gamma-D-glutamyl-meso-2,6-diaminopimelate. ATP + UDP-N-acetylmuramoyl-L-alanyl-D-glutamate + meso-2,6-Diaminoheptanedioate <=> ADP + Orthophosphate + UDP-N-acetylmuramoyl-L-alanyl-gamma-D-glutamyl-meso-2,6-diaminopimelate (R02788, EC 6.3.2.13). Catalysed by UDP-N-acetylmuramoyl-L-alanyl-D-glutamate--2,6-diaminopimelate ligase: LMHCC_0522.
* UDP-N-acetylmuramoyl-L-alanyl-gamma-D-glutamyl-meso-2,6-diaminopimelate <=> UDP-N-acetylmuramoyl-L-alanyl-D-glutamyl-6-carboxy-L-lysyl-D-alanyl-D-alanine. ATP + UDP-N-acetylmuramoyl-L-alanyl-gamma-D-glutamyl-meso-2,6-diaminopimelate + D-Alanyl-D-alanine <=> ADP + Orthophosphate + UDP-N-acetylmuramoyl-L-alanyl-D-glutamyl-6-carboxy-L-lysyl-D-alanyl-D-alanine (R04617, EC 6.3.2.10). Catalysed by UDP-N-acetylmuramoyl-tripeptide--D-alanyl-D-alanine ligase: LMHCC_1772.
* UDP-N-acetylmuramoyl-L-alanyl-D-glutamyl-6-carboxy-L-lysyl-D-alanyl-D-alanine <=> Undecaprenyl-diphospho-N-acetylmuramoyl-L-alanyl-D-glutamyl-meso-2,6-diaminopimeloyl-D-alanyl-D-alanine. UDP-N-acetylmuramoyl-L-alanyl-D-glutamyl-6-carboxy-L-lysyl-D-alanyl-D-alanine + di-trans,poly-cis-Undecaprenyl phosphate <=> UMP + Undecaprenyl-diphospho-N-acetylmuramoyl-L-alanyl-D-glutamyl-meso-2,6-diaminopimeloyl-D-alanyl-D-alanine (R05630, EC 2.7.8.13). Catalysed by phospho-N-acetylmuramoyl-pentapeptide-transferase: mraY (LMHCC_0524).
* Undecaprenyl-diphospho-N-acetylmuramoyl-L-alanyl-D-glutamyl-meso-2,6-diaminopimeloyl-D-alanyl-D-alanine <=> Undecaprenyl-diphospho-N-acetylmuramoyl-(N-acetylglucosamine)-L-alanyl-D-glutamyl-meso-2,6-diaminopimeloyl-D-alanyl-D-alanine. Undecaprenyl-diphospho-N-acetylmuramoyl-L-alanyl-D-glutamyl-meso-2,6-diaminopimeloyl-D-alanyl-D-alanine + UDP-N-acetyl-alpha-D-glucosamine <=> Undecaprenyl-diphospho-N-acetylmuramoyl-(N-acetylglucosamine)-L-alanyl-D-glutamyl-meso-2,6-diaminopimeloyl-D-alanyl-D-alanine + UDP (R05032, EC 2.4.1.227). Catalysed by UDP-N-acetylglucosamine--N-acetylmuramyl-(pentapeptide) pyrophosphoryl-undecaprenol N-acetylglucosamine transferase: murG (LMHCC_0527).
* Sucrose <=> D-Glucose + D-Fructose. Sucrose + H2O <=> D-Fructose + D-Glucose (R00801, EC 3.2.1.10, 3.2.1.20). Catalysed by oligo-1,6-glucosidase: LMHCC_2376, LMHCC_2459; alpha-glucosidase: LMHCC_2460.
* Sucrose <=> D-Glucose 1-phosphate. Sucrose + Orthophosphate <=> D-Fructose + D-Glucose 1-phosphate (R00803, EC 2.4.1.7). Catalysed by sucrose phosphorylase: LMHCC_2375.
* alpha,alpha'-Trehalose 6-phosphate <=> D-Glucose. H2O + alpha,alpha'-Trehalose 6-phosphate <=> D-Glucose + D-Glucose 6-phosphate (R00837, EC 3.2.1.93). Catalysed by trehalose-6-phosphate hydrolase: treC (LMHCC_1319), LMHCC_1766.
* Cellobiose <=> D-Glucose. Cellobiose + H2O <=> 2 D-Glucose (R00306, EC 3.2.1.21). Catalysed by beta-glucosidase: LMHCC_0836, LMHCC_2741; beta-glucosidase: LMHCC_2264.
* Cellodextrin <=> Cellobiose. Cellodextrin + (n-2) H2O <=> (n-2) D-Glucose + Cellobiose (R02887, EC 3.2.1.21). Catalysed by beta-glucosidase: LMHCC_0836, LMHCC_2741; beta-glucosidase: LMHCC_2264.
* beta-D-Glucoside <=> D-Glucose. beta-D-Glucoside + H2O <=> D-Glucose + ROH (R03527, EC 3.2.1.21). Catalysed by beta-glucosidase: LMHCC_0836, LMHCC_2741; beta-glucosidase: LMHCC_2264.
* L-Xylulose <=> L-Xylulose 1-phosphate. ATP + L-Xylulose <=> ADP + L-Xylulose 1-phosphate (R01902, EC 2.7.1.5). Catalysed by rhamnulokinase: rhaB (LMHCC_2672).
* L-Xylulose 1-phosphate <=> Glycolaldehyde. L-Xylulose 1-phosphate <=> Glycerone phosphate + Glycolaldehyde (R01785, EC 4.1.2.19). Catalysed by rhamnulose-1-phosphate aldolase: rhaD (LMHCC_2674).
* O-Succinyl-L-homoserine <=> 2-Oxobutanoate. O-Succinyl-L-homoserine + H2O <=> 2-Oxobutanoate + Succinate + Ammonia (R00999, EC 2.5.1.48). Catalysed by cystathionine gamma-synthase: LMHCC_0886.
* O-Succinyl-L-homoserine <=> L-Homocysteine. O-Succinyl-L-homoserine + Hydrogen sulfide <=> L-Homocysteine + Succinate (R01288, EC 2.5.1.48). Catalysed by cystathionine gamma-synthase: LMHCC_0886.
* (Indol-3-yl)acetamide <=> Indole-3-acetate. (Indol-3-yl)acetamide + H2O <=> Indole-3-acetate + Ammonia (R03096, EC 3.5.1.4). Catalysed by amidase: LMHCC_2931.
* 3-Hydroxyanthranilate <=> Cinnavalininate. 2 3-Hydroxyanthranilate + 4 Oxygen <=> Cinnavalininate + 2 Superoxide + 2 Hydrogen peroxide + 2 H+ (R02670, EC 1.11.1.6). Catalysed by catalase: LMHCC_2737.
* Nicotinate D-ribonucleotide <=> Nicotinate. Nicotinate D-ribonucleotide + Diphosphate + ADP + Orthophosphate <=> Nicotinate + 5-Phospho-alpha-D-ribose 1-diphosphate + ATP + H2O + H+ (R01724, EC 6.3.4.21). Catalysed by nicotinate phosphoribosyltransferase: pncB (LMHCC_1541).
* Nicotinate <=> Nicotinamide. Nicotinamide + H2O <=> Nicotinate + Ammonia (R01268, EC 3.5.1.19). Catalysed by nicotinamidase/pyrazinamidase: LMHCC_0022.
* Nicotinate D-ribonucleotide <=> Nicotinate D-ribonucleoside. Nicotinate D-ribonucleotide + H2O <=> Nicotinate D-ribonucleoside + Orthophosphate (R03346, EC 3.1.3.5). Catalysed by 5'-nucleotidase: LMHCC_2506.
* Nicotinate D-ribonucleoside <=> Nicotinate. Nicotinate D-ribonucleoside + Orthophosphate <=> Nicotinate + alpha-D-Ribose 1-phosphate + H+ (R02295, EC 2.4.2.1). Catalysed by purine-nucleoside phosphorylase: LMHCC_0603; purine-nucleoside phosphorylase: deoD.
* NAD+ <=> NADP+. ATP + NAD+ <=> ADP + NADP+ (R00104, EC 2.7.1.23). Catalysed by NAD+ kinase: LMHCC_0976, LMHCC_1655.
* NAD+ <=> Nicotinamide. NAD+ + Histone N6-acetyl-L-lysine + H2O <=> Nicotinamide + Histone-L-lysine + O-Acetyl-ADP-ribose + H+ (R10633, EC 2.3.1.286). Catalysed by NAD-dependent protein deacetylase/lipoamidase: LMHCC_2793.
* NAD+ <=> Nicotinamide. NAD+ + Protein N6-acetyl-L-lysine + H2O <=> Nicotinamide + Protein lysine + O-Acetyl-ADP-ribose + H+ (R10634, EC 2.3.1.286). Catalysed by NAD-dependent protein deacetylase/lipoamidase: LMHCC_2793.
* dGDP <=> dGTP. dGTP + Pyruvate <=> dGDP + Phosphoenolpyruvate (R01858, EC 2.7.1.40). Catalysed by pyruvate kinase: pyk.
* dGDP <=> dGMP. ATP + dGMP <=> ADP + dGDP (R02090, EC 2.7.4.8). Catalysed by guanylate kinase: gmk.
* dCDP <=> dCMP. ATP + dCMP <=> ADP + dCDP (R01665, EC 2.7.4.25). Catalysed by CMP/dCMP kinase: cmk.
* Links Enzyme N6-(lipoyl)lysine + 4-Methyl-2-oxopentanoate and [Dihydrolipoyllysine-residue (2-methylpropanoyl)transferase] S-(3-methylbutanoyl)dihydrolipoyllysine. 4-Methyl-2-oxopentanoate + Enzyme N6-(lipoyl)lysine <=> [Dihydrolipoyllysine-residue (2-methylpropanoyl)transferase] S-(3-methylbutanoyl)dihydrolipoyllysine + CO2 (R01702, EC 1.2.4.4). Catalysed by 2-oxoisovalerate dehydrogenase E1 component subunit alpha: LMHCC_1199; 2-oxoisovalerate dehydrogenase E1 component subunit beta: LMHCC_1198.
* L-Alanine <=> Pyruvate. L-Alanine + NAD+ + H2O <=> Pyruvate + Ammonia + NADH + H+ (R00396, EC 1.4.1.1). Catalysed by alanine dehydrogenase: ald (LMHCC_0989).
* L-Alanine <=> D-Alanine (R00401, EC 5.1.1.1). Catalysed by alanine racemase: alr (LMHCC_1740).
* 2,3-Dihydroxytoluene <=> 2-Hydroxy-6-keto-2,4-heptadienoate. 2,3-Dihydroxytoluene + Oxygen <=> 2-Hydroxy-6-keto-2,4-heptadienoate (R04089, EC 1.13.11.2). Catalysed by catechol 2,3-dioxygenase: LMHCC_1987.
* Formate <=> CO2. Formate + NAD+ <=> H+ + CO2 + NADH (R00519, EC 1.17.1.9). Catalysed by formate dehydrogenase major subunit: LMHCC_0005.
* L-Citrulline <=> L-Arginine. L-Arginine + H2O <=> L-Citrulline + Ammonia (R00552, EC 3.5.3.6). Catalysed by arginine deiminase: arcA (LMHCC_2627).
* 4-Guanidinobutanamide <=> 4-Guanidinobutanoate. 4-Guanidinobutanamide + H2O <=> 4-Guanidinobutanoate + Ammonia (R03180, EC 3.5.1.4). Catalysed by amidase: LMHCC_2931.
* D-Arginine <=> 5-Guanidino-2-oxopentanoate. D-Arginine + 2-Oxo acid <=> 5-Guanidino-2-oxopentanoate + D-Amino acid (R02924, EC 2.6.1.21). Catalysed by D-alanine transaminase: dat.
* Indole <=> L-Tryptophan. L-Serine + Indole <=> L-Tryptophan + H2O (R00674, EC 4.2.1.20). Catalysed by tryptophan synthase alpha chain: trpA; tryptophan synthase beta chain: trpB.
* Pyridoxamine phosphate <=> Pyridoxamine. ATP + Pyridoxamine <=> ADP + Pyridoxamine phosphate (R02493, EC 2.7.1.35). Catalysed by pyridoxine kinase: thiD.
* D-Gluconic acid <=> 6-Phospho-D-gluconate. ATP + D-Gluconic acid <=> ADP + 6-Phospho-D-gluconate (R01737, EC 2.7.1.12). Catalysed by gluconokinase: LMHCC_2823.
* O-Phospho-L-serine <=> L-Cysteine. O-Phospho-L-serine + Hydrogen sulfide <=> L-Cysteine + Orthophosphate (R07274, EC 2.5.1.47). Catalysed by cysteine synthase: cysK.
* Thiamine <=> 5-(2-Hydroxyethyl)-4-methylthiazole + 4-Amino-5-hydroxymethyl-2-methylpyrimidine. Thiamine + H2O <=> 4-Amino-5-hydroxymethyl-2-methylpyrimidine + 5-(2-Hydroxyethyl)-4-methylthiazole + H+ (R02133, EC 3.5.99.2). Catalysed by thiaminase (transcriptional activator TenA): LMHCC_2318.
* 4-Amino-5-aminomethyl-2-methylpyrimidine <=> 4-Amino-5-hydroxymethyl-2-methylpyrimidine. 4-Amino-5-aminomethyl-2-methylpyrimidine + H2O <=> 4-Amino-5-hydroxymethyl-2-methylpyrimidine + Ammonia (R09993, EC 3.5.99.2). Catalysed by thiaminase (transcriptional activator TenA): LMHCC_2318.
* Thymine <=> Thymidine. Thymidine + Orthophosphate <=> Thymine + 2-Deoxy-D-ribose 1-phosphate (R01570, EC 2.4.2.2). Catalysed by pyrimidine-nucleoside phosphorylase: LMHCC_0567.
* Thymidine <=> dTMP. ATP + Thymidine <=> ADP + dTMP (R01567, EC 2.7.1.21). Catalysed by thymidine kinase: tdk (LMHCC_0053).
* Thymidine <=> dTMP. dTMP + H2O <=> Thymidine + Orthophosphate (R01569, EC 3.1.3.5). Catalysed by 5'-nucleotidase: LMHCC_2506.
* Biotin <=> Biotinyl-5'-AMP. ATP + Biotin <=> Diphosphate + Biotinyl-5'-AMP (R01074, EC 6.3.4.15). Catalysed by BirA family transcriptional regulator, biotin operon repressor / biotin---[acetyl-CoA-carboxylase] ligase: LMHCC_0653.
* Biotinyl-5'-AMP <=> Holo-[carboxylase]. Biotinyl-5'-AMP + Apo-[carboxylase] <=> AMP + Holo-[carboxylase] (R05145, EC 6.3.4.15). Catalysed by BirA family transcriptional regulator, biotin operon repressor / biotin---[acetyl-CoA-carboxylase] ligase: LMHCC_0653.
* Allantoate <=> (S)-Ureidoglycine. Allantoate + H2O <=> (S)-Ureidoglycine + Ammonia + CO2 (R02423, EC 3.5.3.9). Catalysed by allantoate deiminase: LMHCC_2094.
* HCO3- <=> CO2. HCO3- + H+ <=> CO2 + H2O (R10092, EC 4.2.1.1). Catalysed by carbonic anhydrase: LMHCC_1816.
* Starch <=> Dextrin. Starch <=> Dextrin + Maltose (R02112, EC 3.2.1.133). Catalysed by cyclomaltodextrinase / maltogenic alpha-amylase / neopullulanase: LMHCC_0420.
* Cyclomaltodextrin <=> Maltodextrin. Cyclomaltodextrin + H2O <=> Maltodextrin (R03122, EC 3.2.1.54). Catalysed by cyclomaltodextrinase / maltogenic alpha-amylase / neopullulanase: LMHCC_0420.
* Maltodextrin <=> Maltose. Maltodextrin + H2O <=> Maltose (R11262, EC 3.2.1.133). Catalysed by cyclomaltodextrinase / maltogenic alpha-amylase / neopullulanase: LMHCC_0420.
* Maltose <=> D-Glucose. Maltose + H2O <=> 2 D-Glucose (R00028, EC 3.2.1.20). Catalysed by alpha-glucosidase: LMHCC_2460.
* Maltose <=> D-Glucose. Maltose + Orthophosphate <=> D-Glucose + beta-D-Glucose 1-phosphate (R01555, EC 2.4.1.8). Catalysed by maltose phosphorylase: LMHCC_0425.
* Tetrahydrobiopterin <=> 7,8-Dihydrobiopterin. Tetrahydrobiopterin + NADP+ <=> 7,8-Dihydrobiopterin + NADPH + H+ (R11765, EC 1.5.1.3). Catalysed by dihydrofolate reductase: folA.
* Naringenin <=> Naringenin 7-O-beta-D-glucoside. Naringenin 7-O-beta-D-glucoside + H2O <=> Naringenin + beta-D-Glucose (R13081, EC 3.2.1.21). Catalysed by beta-glucosidase: LMHCC_0836, LMHCC_2741; beta-glucosidase: LMHCC_2264.
* (S)-4-Hydroxymandelonitrile <=> Dhurrin. Dhurrin + H2O <=> (S)-4-Hydroxymandelonitrile + beta-D-Glucose (R10035, EC 3.2.1.21). Catalysed by beta-glucosidase: LMHCC_0836, LMHCC_2741; beta-glucosidase: LMHCC_2264.
* Reduced FMN <=> FMN. Reduced FMN + NADP+ <=> FMN + NADPH + H+ (R05706, EC 1.5.1.38, 1.5.1.39). Catalysed by FMN reductase: ssuE; FMN reductase (NADPH): LMHCC_1686; FMN reductase [NAD(P)H]: LMHCC_0435.
* Molybdoenzyme molybdenum cofactor <=> Guanylyl molybdenum cofactor. Molybdoenzyme molybdenum cofactor + GTP <=> Guanylyl molybdenum cofactor + Diphosphate (R11581, EC 2.7.7.77). Catalysed by molybdenum cofactor guanylyltransferase: LMHCC_1590.
* Propanoate <=> Propanoyl-CoA. ATP + Propanoate + CoA <=> AMP + Diphosphate + Propanoyl-CoA (R00925, EC 6.2.1.1). Catalysed by acetyl-CoA synthetase: LMHCC_2813.
* Propanoate <=> Propanoyl-CoA. Acetyl-CoA + Propanoate <=> Acetate + Propanoyl-CoA (R00928, EC 2.8.3.1). Catalysed by propionate CoA-transferase: LMHCC_0372.

This pathway is Metabolic pathways - Listeria monocytogenes HCC23 (serotype 4a).
KEGG pathway lmh01100
